One subsystem of KBase model GCF_000661895.1, a genome-scale metabolic model of Rubrobacter radiotolerans: 3 reactions and 1 gene.
The model file names no subsystems; reactions are grouped by the subsystem or pathway that their identifiers have in BiGG, VMH, KEGG or MetaCyc, so a group may be only a fragment of its pathway.

1. Geranylgeranyl-diphosphate:geranylgeranyl-diphosphate geranylgeranyltransferase, EC 2.5.1.32, 2.5.1.99
   2 Geranylgeranyl diphosphate → PPi + H+ + Prephytoene diphosphate  (cytosol)
   Genes: RRADSPS_RS03625

2. prephytoene diphosphate:geranylgeranyl-diphosphate geranylgeranyltransferase, EC 2.5.1.32
   Prephytoene diphosphate → PPi + H+ + 15-cis-Phytoene  (cytosol)
   Genes: RRADSPS_RS03625

3. prephytoene diphosphate:geranylgeranyl-diphosphate geranylgeranyltransferase, EC 2.5.1.32
   Prephytoene diphosphate → PPi + H+ + Phytoene  (cytosol)
   Genes: RRADSPS_RS03625

Subsystem: Carotenoid biosynthesis